*Caprolactam Degradation in Leishmania major
Subsystem of all_models_refined (auz107/DS_Lab), a genome-scale metabolic model of Leishmania major. It holds 9 reactions and 12 genes.

- 6 Hexanolide + H2O => 6 Hydroxyhexanoic acid in the cytosol. epsilon-Caprolactone lactonohydrolase, encoded by LmjF26.2700.
- 6 Hydroxyhexanoic acid + NADP+ => Adipate semialdehyde + H + Nicotinamide adenine dinucleotide phosphate reduced in the cytosol. 6-Hydroxyhexanoate:NADP+ oxidoreductase, encoded by LmjF23.0360.
- 5 Carboxy 2 pentenoyl CoA + H2O <=> 3S 3 Hydroxyadipyl CoA in the peroxisome. (3S)-3-hydroxyacyl-CoA hydro-lyase, encoded by LmjF18.0580 or LmjF33.2600 or LmjF32.3680.
- 3S 3 Hydroxyadipyl CoA + NAD+ => 6 H + Nicotinamide adenine dinucleotide reduced + 3 Oxoadipyl CoA in the peroxisome. (S)-3-hydroxyacyl-CoA:NAD+ oxidoreductase, encoded by LmjF33.2600 or LmjF24.2030.
- 5 Carboxy 2 pentenoyl CoA + H2O <=> 3S 3 Hydroxyadipyl CoA in the mitochondrion. (3S)-3-hydroxyacyl-CoA hydro-lyase, encoded by LmjF35.0360 or LmjF29.2310 or LmjF26.1550.
- 3S 3 Hydroxyadipyl CoA + NAD+ => 6 H + Nicotinamide adenine dinucleotide reduced + 3 Oxoadipyl CoA in the mitochondrion. (S)-3-hydroxyacyl-CoA:NAD+ oxidoreductase (EC 1.1.1.178, 1.1.1.35), encoded by LmjF36.1140 or LmjF26.1550.
- S 3 Hydroxy 2 methylbutyryl CoA + NAD+ <=> 2 Methyl 3 acetoacetyl CoA + H + Nicotinamide adenine dinucleotide reduced in the mitochondrion. 3-hydroxyacyl-CoA dehydrogenase (2-Methylacetoacetyl-CoA), encoded by LmjF36.1140 or LmjF26.1550.
- 3 Hydroxy 2 methylpropanoate + NAD+ <=> H + S Methylmalonate semialdehyde + Nicotinamide adenine dinucleotide reduced in the mitochondrion. 3-hydroxyacyl-CoA dehydrogenase, encoded by LmjF36.1140 or LmjF26.1550.
- H2O + N Cyclohexylformamide => Cyclohexylamine + Formate + H in the cytosol. N-Cyclohexylformamide hydrolase, encoded by LmjF26.0210 or LmjF34.2140.

Genes: LmjF23.0360, LmjF26.2700, LmjF18.0580, LmjF33.2600, LmjF32.3680, LmjF35.0360, LmjF29.2310, LmjF26.1550, LmjF36.1140, LmjF24.2030, LmjF26.0210, LmjF34.2140